One subsystem of Lactobacillus reuteri strain LTH2584 (Tjmoutinho/Lactobacillus), a genome-scale metabolic model of Limosilactobacillus reuteri: 4 reactions and 7 genes.
The model file names no subsystems; reactions are grouped by the subsystem or pathway that their identifiers have in BiGG, VMH, KEGG or MetaCyc, so a group may be only a fragment of its pathway.

reaction | equation | compartment | EC | gene rule | PMID
glycerol:NAD+ 2-oxidoreductase | NAD + Glycerol <=> NADH + H+ + Glycerone | cytosol | 1.1.1.6 | 1598__SBML_DOTZSBML_DOT__peg_._1277 or 1598__SBML_DOTZSBML_DOT__peg_._1277 | -
ATP:glycerol 3-phosphotransferase | ATP + Glycerol <=> ADP + H+ + Glycerol-3-phosphate | cytosol | 2.7.1.30 | 1598__SBML_DOTZSBML_DOT__peg_._1352 | -
Glycerol:NAD+ oxidoreductase | NAD + Glycerol <=> NADH + H+ + D-Glyceraldehyde | cytosol | 1.1.1.-, 1.1.1.1, 1.1.1.21 | 1598__SBML_DOTZSBML_DOT__peg_._1072 or 1598__SBML_DOTZSBML_DOT__peg_._1824 or 1598__SBML_DOTZSBML_DOT__peg_._610 or 1598__SBML_DOTZSBML_DOT__peg_._653 | -
propane-1,3-diol:NAD+ 1-oxidoreductase | NAD + 1,3-Propanediol <=> NADH + H+ + 3-Hydroxypropanal | cytosol | 1.1.1.202 | 1598__SBML_DOTZSBML_DOT__peg_._1008 or 1598__SBML_DOTZSBML_DOT__peg_._1008 | -

Genes: 1598__SBML_DOTZSBML_DOT__peg_._1277, 1598__SBML_DOTZSBML_DOT__peg_._1352, 1598__SBML_DOTZSBML_DOT__peg_._1072, 1598__SBML_DOTZSBML_DOT__peg_._1824, 1598__SBML_DOTZSBML_DOT__peg_._610, 1598__SBML_DOTZSBML_DOT__peg_._653, 1598__SBML_DOTZSBML_DOT__peg_._1008

Subsystem: Glycerolipid metabolism